iSBO_1134 (pascalaldo/bigg_models_data): Glyoxylate Metabolism
Organism: an organism or community that the file does not name
4 reactions and 4 genes.
The model file names no subsystems; reactions are grouped by the subsystem or pathway that their identifiers have in BiGG, VMH, KEGG or MetaCyc, so a group may be only a fragment of its pathway.

reaction | equation | compartment | EC | gene rule | PMID
GLXCL: glyoxalate carboligase | 2 Glyoxylate + H+ => 2-Hydroxy-3-oxopropanoate + CO2 | cytosol | 4.1.1.47 | SBO_0411 | -
GLYCLTDx: Glycolate dehydrogenase (NAD) | Glyoxylate + H+ + NADH => Glycolate + NAD+ | cytosol | 1.1.1.26, 1.1.1.29, 1.1.1.79 | SBO_3555 or SBO_2035 | -
GLYCLTDy: Glycolate dehydrogenase (NADP) | Glyoxylate + H+ + NADPH => Glycolate + NADP+ | cytosol | 1.1.1.79 | SBO_2035 or SBO_3555 | -
GLYCK: glycerate kinase | ATP + (R)-Glycerate => 3-Phospho-D-glycerate + ADP + H+ | cytosol | 2.7.1.31 | SBO_2989 | -